AGORA2 Streptococcus agalactiae CCUG 24810: Cell wall biosynthesis
Organism: Streptococcus agalactiae CCUG 24810
60 reactions and 33 genes.

reaction | equation | compartment | EC | gene rule | PMID
CDPEAS: R07384 | CMP + 2 H+ + Plasmenylethanolamine <=> 1-Alkenyl-2-acylglycerol + CDP-ethanolamine(1-) | cytosol | - | SAG0052_RS115735 or mraY | -
CDPGLYCGPT: CDP-glycerol polyglycerophosphate glycerophosphotransferase | N-Acetyl-beta-D-mannosaminyl-1,4-N-acetyl-D- glucosaminyldiphosphoundecaprenol + 45 CDPglycerol <=> 45 CMP + 45 H+ + Prenol-45n teichoic acid | cytosol | - | - | -
ALAPGPL: D-alanine-polyphosphoribitol ligase | 45 D-alanine + 45 ATP + Prenol-45n teichoic acid => 45 AMP + 45 H2O + 45 Diphosphate + Prenol-45n teichoic acid-alanine substituted | cytosol | - | SAG0052_RS112060 and SAG0052_RS112065 and (dltC or SAG0052_RS112055) and SAG0052_RS112050 | -
TECAAE: Teichoic acid D-alanine substituted export | Peptidoglycan polymer (n-1 subunits) + Prenol-45n teichoic acid-alanine substituted <=> glycerol teichoic acid (n=45), linked, D-ala substituted + Undecaprenyl phosphate | cytosol | - | - | -
ACGAMT: UDP-N-acetylglucosamine:undecaprenylphosphate N-acetylglucosamine -1-phosphate transferase | UDP-N-acetyl-alpha-D-glucosamine(2-) + Undecaprenyl phosphate => UMP + Undecaprenyl diphospho N-acetyl-glucosamine | cytosol | 2.7.8.33 | SAG0052_RS117670 | -
TECA4S: Minor teichoic acid synthesis (n=30) | H2O + 30 UDP-N-acetyl-D-galactosamine(2-) + 30 UDPglucose <=> minor teichoic acid (acetylgalactosamine glucose phosphate, n=30) + 30 UDP + 30 UMP | cytosol | - | - | -
PAPPT2: phospho-N-acetylmuramoyl-pentapeptide-transferase (gamma-glutamate) | UDP-N-acetylmuramoyl-L-alanyl-gamma-D-glutamyl-L-lysyl-D-alanyl-D-alanine + Undecaprenyl phosphate => Undecaprenyl-diphospho-N-acetylmuramoyl-L-alanyl-gamma-D-glutamyl-L-lysyl-D-alanyl-D-alanine + UMP | cytosol | 2.7.8.13 | mraY or SAG0052_RS115735 | -
UAGPT2: UDP-N-acetylglucosamine-N-acetylmuramyl-(pentapeptide)pyrophosphoryl-undecaprenol N-acetylglucosamine transferase | Undecaprenyl-diphospho-N-acetylmuramoyl-L-alanyl-gamma-D-glutamyl-L-lysyl-D-alanyl-D-alanine + UDP-N-acetyl-alpha-D-glucosamine(2-) => H+ + Undecaprenyl-diphospho-N-acetylmuramoyl-(N-acetylglucosamine)-L-alanyl-gamma-D-glutamyl-L-lysyl-D-alanyl-D-alanine + UDP | cytosol | 2.4.1.227 | QOR44_RS02635 or SAG0052_RS115250 | -
GLNSP2: glutamine synthetase (uaaGgla) | ATP + Ammonium + Undecaprenyl-diphospho-N-acetylmuramoyl-(N-acetylglucosamine)-L-alanyl-gamma-D-glutamyl-L-lysyl-D-alanyl-D-alanine => ADP + H+ + phosphate + Undecaprenyl-diphospho-N-acetylmuramoyl-(N-acetylglucosamine)-L-alanyl-D-isoglutaminyl-L-lysyl-D-alanyl-D-alanine | cytosol | 6.3.1.2 | SAG0052_RS111930 | -
PAPPT3: phospho-N-acetylmuramoyl-pentapeptide-transferase (meso-2,6-diaminopimelate) | Undecaprenyl phosphate + UDP-N-acetylmuramoyl-L-alanyl-D-glutamyl-meso-2,6-diaminopimeloyl-D-alanyl-D-alanine => Undecaprenyl-diphospho-N-acetylmuramoyl-L-alanyl-D-glutamyl-meso-2,6-diaminopimeloyl-D-alanyl-D-alanine + UMP | cytosol | 2.7.8.13 | mraY or SAG0052_RS115735 | -
UAGPT3: UDP-N-acetylglucosamine-N-acetylmuramyl-(pentapeptide)pyrophosphoryl-undecaprenol N-acetylglucosamine transferase | UDP-N-acetyl-alpha-D-glucosamine(2-) + Undecaprenyl-diphospho-N-acetylmuramoyl-L-alanyl-D-glutamyl-meso-2,6-diaminopimeloyl-D-alanyl-D-alanine => H+ + Undecaprenyl-diphospho-N-acetylmuramoyl-(N-acetylglucosamine)-L-ala-D-glu-meso-2,6-diaminopimeloyl-D-ala-D-ala + UDP | cytosol | 2.4.1.227 | SAG0052_RS115250 or QOR44_RS02635 | -
GLNSP3: glutamine synthetase (uaagmda) | ATP + Ammonium + Undecaprenyl-diphospho-N-acetylmuramoyl-(N-acetylglucosamine)-L-ala-D-glu-meso-2,6-diaminopimeloyl-D-ala-D-ala => ADP + H+ + phosphate + Undecaprenyl-diphospho-N-acetylmuramoyl-(N-acetylglucosamine)-L-alanyl-D-glutaminyl-meso-2,6-diaminopimeloyl-D-alanyl-D-alanine | cytosol | 6.3.1.2 | SAG0052_RS111930 | -
PEPGLY: Peptidoglycan subunit synthesis | Peptidoglycan polymer (n-1 subunits) + H+ + Undecaprenyl-diphospho-N-acetylmuramoyl-(N-acetylglucosamine)-L-ala-D-glu-meso-2,6-diaminopimeloyl-D-ala-D-ala => Peptidoglycan polymer (n subunits) + CO2 + Undecaprenyl diphosphate | cytosol | - | SAG0052_RS116075 or SAG0052_RS112125 or SAG0052_RS115685 | -
UDCPDP: undecaprenyl-diphosphatase | H2O + Undecaprenyl diphosphate => H+ + phosphate + Undecaprenyl phosphate | cytosol | 3.6.1.27 | SAG0052_RS117680 or WP_000905327.1 | -
TECAGE: Teichoic acid glucose substituted export | Peptidoglycan polymer (n-1 subunits) + Prenol-45n teichoic acid-glucose substituted <=> glycerol teichoic acid (n=45), linked, glucose substituted + Undecaprenyl phosphate | cytosol | - | - | -
TECAUE: Teichoic acid unsubstituted export | Peptidoglycan polymer (n-1 subunits) + Prenol-45n teichoic acid <=> glycerol teichoic acid (n=45), linked, unsubstituted + Undecaprenyl phosphate | cytosol | - | - | -
PGPGT: Polyglycerol-phosphate alpha-glucosyltransferase | Prenol-45n teichoic acid + 45 UDPglucose <=> 45 H+ + Prenol-45n teichoic acid-glucose substituted + 45 UDP | cytosol | - | - | -
ETHAAL: Ethanolamine ammonia-lyase | Ethanolamine => Acetaldehyde + Ammonium | cytosol | 4.3.1.7 | WP_000572887.1 or SAG0052_RS114370 | -
G1PACT: glucosamine-1-phosphate N-acetyltransferase | Acetyl-CoA + D-Glucosamine 1-phosphate => N-Acetyl-D-glucosamine 1-phosphate + CoA + H+ | cytosol | 2.3.1.157 | 1154808.3.168_5_4.peg | -
GLNSP1: glutamine synthetase (uaaAgld) | ATP + Ammonium + Undecaprenyl-diphospho-N-acetylmuramoyl-(N-acetylglucosamine)-L-alanyl-D-glutamyl-L-lysyl-D-alanyl-D-alanine => ADP + H+ + phosphate + Undecaprenyl-diphospho-N-acetylmuramoyl-(N-acetylglucosamine)-L-alanyl-D-glutaminyl-L-lysyl-D-alanyl-D-alanine | cytosol | 6.3.1.2 | SAG0052_RS111930 | -
HDG3PACT: Hexadecanoyl(palmitoyl)-glycerol-3-phosphate O-acyltransferase | Glycerol 3-phosphate + fa6coa,Iso-C16:0 CoA Isohexadecanoyl-CoA <=> 1-hexadecanoyl-sn-glycerol 3-phosphate + CoA | cytosol | - | WP_001021323.1 or (SAG0052_RS114650 and SAG0052_RS114495) | -
IHDUDPMG: isoheptadecanoyl-UDP-glucosyltransferase (monoglucosyl) | 1,2-Diisoheptadecanoyl-sn-glycerol + UDPglucose <=> H+ + Monoglucosyl-1,2 diisoheptadecanoylglycerol + UDP | cytosol | - | - | -
IHDUDPG: isoheptadecanoyl-UDP-glucosyltransferase (diglucosyl) | Monoglucosyl-1,2 diisoheptadecanoylglycerol + UDPglucose <=> Diglucosyl-1,2 diisoheptadecanoylglycerol + H+ + UDP | cytosol | - | - | -
TECA1SI17: isoheptadecanoyl-lipoteichoic acid synthesis (n=24), linked, unsubstituted | 24 CDPglycerol + Diglucosyl-1,2 diisoheptadecanoylglycerol <=> 24 CMP + 24 H+ + Isoheptadecanoyllipoteichoic acid (n=24), linked, unsubstituted | cytosol | 2.7.8.12 | - | -
TECA2SI17: Isoheptadecanoyl-lipoteichoic acid synthesis n=24 linked glucose substituted | Isoheptadecanoyllipoteichoic acid (n=24), linked, unsubstituted + 24 UDPglucose <=> 24 H+ + Isoheptadecanoyllipoteichoic acid (n=24), linked, glucose substituted + 24 UDP | cytosol | - | - | -
TECA3SI17: Isoheptadecanoyl-lipoteichoic acid synthesis n=24 unlinked D-alanine substituted | 24 D-alanine + 24 ATP + Isoheptadecanoyllipoteichoic acid (n=24), linked, unsubstituted => 24 AMP + 24 H2O + Isoheptadecanoyllipoteichoic acid (n=24), linked, D-alanine substituted + 24 Diphosphate | cytosol | - | SAG0052_RS112050 | -
TECA5SI17: isoheptadecanoyl-lipoteichoic acid synthesis (n=24), linked, N-acetylglucosamine substituted | Isoheptadecanoyllipoteichoic acid (n=24), linked, unsubstituted + 24 UDP-N-acetyl-alpha-D-glucosamine(2-) <=> 24 H+ + Isoheptadecanoyllipoteichoic acid (n=24), linked, N-acetyl-D-glucosamine + 24 UDP | cytosol | 2.7.8.- | SAG0052_RS117670 | -
PGAMT: phosphoglucosamine mutase | D-Glucosamine 1-phosphate <=> D-Glucosamine 6-phosphate | cytosol | 5.4.2.10 | 1154808.3.1710_3.peg | -
SGAT: Stearoyl-glycerol-3-phosphate O-acyltransferase | Glycerol 3-phosphate + Stearoyl-CoA (n-C18:0CoA) => 1-octadecanoyl-sn-glycerol 3-phosphate + CoA | cytosol | - | WP_001021323.1 or (SAG0052_RS114650 and SAG0052_RS114495) | -
SUDPMGT: Stearoyl-UDP-glucosyltransferase monoglucosyl | 1,2-Diacyl-sn-glycerol (dioctadecanoyl, n-C18:0) + UDPglucose => H+ + Monoglucosyl-1,2 distearoylglycerol + UDP | cytosol | - | - | -
SUDPDGT: Stearoyl-UDP-glucosyltransferase diglucosyl | Monoglucosyl-1,2 distearoylglycerol + UDPglucose => Diglucosyl-1,2 distearoylglycerol + H+ + UDP | cytosol | - | - | -
TECA1S180: stearoyl-lipoteichoic acid synthesis (n=24), linked, unsubstituted | 24 CDPglycerol + Diglucosyl-1,2 distearoylglycerol <=> 24 CMP + 24 H+ + Stearoyllipoteichoic acid (n=24), linked, unsubstituted | cytosol | 2.7.8.12 | - | -
TECA2S180: Stearoyl-lipoteichoic acsd synthesis n=24 linked glucose substituted | Stearoyllipoteichoic acid (n=24), linked, unsubstituted + 24 UDPglucose <=> 24 H+ + Stearoyllipoteichoic acid (n=24), linked, glucose substituted + 24 UDP | cytosol | - | - | -
TECA3S180: Stearoyl-lipoteichoic acid synthesis n=24 unlinked D-alanine substituted | 24 D-alanine + 24 ATP + Stearoyllipoteichoic acid (n=24), linked, unsubstituted => 24 AMP + 24 H2O + 24 Diphosphate + Stearoyllipoteichoic acid (n=24), linked, D-alanine substituted | cytosol | - | SAG0052_RS112050 | -
TECA5S180: stearoyl-lipoteichoic acid synthesis (n=24), linked, N-acetylglucosamine substituted | Stearoyllipoteichoic acid (n=24), linked, unsubstituted + 24 UDP-N-acetyl-alpha-D-glucosamine(2-) <=> 24 H+ + Stearoyllipoteichoic acid (n=24), linked, N-acetyl-D-glucosamine + 24 UDP | cytosol | 2.7.8.- | SAG0052_RS117670 | -
TDG3PACT: Tetradecanoyl-CoA(myristoyl)-glycerol-3-phosphate O-acyltransferase | Glycerol 3-phosphate + Tetradecanoyl-CoA (n-C14:0CoA) <=> 1-tetradecanoyl-sn-glycerol 3-phosphate + CoA | cytosol | - | WP_001021323.1 or (SAG0052_RS114495 and SAG0052_RS114650) | -
TDPDRE: DTDP-4-Dehydrorhamnose 3, 5-Epimerase | dTDP-4-dehydro-6-deoxy-alpha-D-glucose(2-) => dTDP-4-dehydro-6-deoxy-L-mannose(2-) | cytosol | 5.1.3.13 | SAG0052_RS119605 or WP_000139165.1 | -
TECA1SAI17: anteisoheptadecanoyl-lipoteichoic acid synthesis (n=24), linked, unsubstituted | 24 CDPglycerol + Diglucosyl-1,2 dianteisoheptadecanoylglycerol <=> Anteisoheptadecanoyllipoteichoic acid (n=24), linked, unsubstituted + 24 CMP + 24 H+ | cytosol | 2.7.8.12 | - | -
TECA2SAI17: Anteisoheptadecanoyl-lipoteichoic acid synthesis n=24 linked glucose substituted | Anteisoheptadecanoyllipoteichoic acid (n=24), linked, unsubstituted + 24 UDPglucose <=> Anteisoheptadecanoyllipoteichoic acid (n=24), linked, glucose substituted + 24 H+ + 24 UDP | cytosol | - | - | -
TECA3SAI17: Anteisoheptadecanoyl-lipoteichoic acid synthesis n=24 unlinked D-alanine substituted | Anteisoheptadecanoyllipoteichoic acid (n=24), linked, unsubstituted + 24 D-alanine + 24 ATP => Anteisoheptadecanoyllipoteichoic acid (n=24), linked, D-alanine substituted + 24 AMP + 24 H2O + 24 Diphosphate | cytosol | - | SAG0052_RS112050 | -
TECA5SAI17: anteisoheptadecanoyl-lipoteichoic acid synthesis (n=24), linked, N-acetylglucosamine substituted | Anteisoheptadecanoyllipoteichoic acid (n=24), linked, unsubstituted + 24 UDP-N-acetyl-alpha-D-glucosamine(2-) <=> Anteisoheptadecanoyllipoteichoic acid (n=24), linked, N-acetyl-D-glucosamine + 24 H+ + 24 UDP | cytosol | 2.7.8.- | SAG0052_RS117670 | -
TECA3S140: Myristoyl-lipoteichoic acid synthesis n=24 unlinked D-alanine substituted | 24 D-alanine + 24 ATP + Myristoyllipoteichoic acid (n=24), linked, unsubstituted => 24 AMP + 24 H2O + Myristoyllipoteichoic acid (n=24), linked, D-alanine substituted + 24 Diphosphate | cytosol | - | SAG0052_RS112050 | -
TECA3S160: Palmitoyl-lipoteichoic acid synthesis n=24 unlinked D-alanine substituted | 24 D-alanine + 24 ATP + Palmitoyllipoteichoic acid (n=24), linked, unsubstituted => 24 AMP + 24 H2O + Palmitoyllipoteichoic acid (n=24), linked, D-alanine substituted + 24 Diphosphate | cytosol | - | SAG0052_RS112050 | -
TECA3SAI15: Anteisopentadecanoyl-lipoteichoic acid synthesis n=24 unlinked D-alanine substituted | Anteisopentadecanoyllipoteichoic acid (n=24), linked, unsubstituted + 24 D-alanine + 24 ATP => Anteisopentadecanoyllipoteichoic acid (n=24), linked, D-alanine substituted + 24 AMP + 24 H2O + 24 Diphosphate | cytosol | - | SAG0052_RS112050 | -
TECA3SI14: Isotetradecanoyl-lipoteichoic acid synthesis n=24 unlinked D-alanine substituted | 24 D-alanine + 24 ATP + Isotetradecanoyllipoteichoic acid (n=24), linked, unsubstituted => 24 AMP + 24 H2O + Isotetradecanoyllipoteichoic acid (n=24), linked, D-alanine substituted + 24 Diphosphate | cytosol | - | SAG0052_RS112050 | -
TECA3SI15: Isopentadecanoyl-lipoteichoic acid synthesis n=24 unlinked D-alanine substituted | 24 D-alanine + 24 ATP + Isopentadecanoyllipoteichoic acid (n=24), linked, unsubstituted => 24 AMP + 24 H2O + Isopentadecanoyllipoteichoic acid (n=24), linked, D-alanine substituted + 24 Diphosphate | cytosol | - | SAG0052_RS112050 | -
TECA3SI16: Isohexadecanoyl-lipoteichoic acid synthesis n=24 unlinked D-alanine substituted | 24 D-alanine + 24 ATP + Isohexadecanoyllipoteichoic acid (n=24), linked, unsubstituted => 24 AMP + 24 H2O + Isohexadecanoyllipoteichoic acid (n=24), linked, D-alanine substituted + 24 Diphosphate | cytosol | - | SAG0052_RS112050 | -
TECA5S140: myristoyl-lipoteichoic acid synthesis (n=24), linked, N-acetylglucosamine substituted | Myristoyllipoteichoic acid (n=24), linked, unsubstituted + 24 UDP-N-acetyl-alpha-D-glucosamine(2-) <=> 24 H+ + Myristoyllipoteichoic acid (n=24), linked, N-acetyl-D-glucosamine + 24 UDP | cytosol | 2.7.8.- | SAG0052_RS117670 | -
TECA5S160: palmitoyl-lipoteichoic acid synthesis (n=24), linked, N-acetylglucosamine substituted | Palmitoyllipoteichoic acid (n=24), linked, unsubstituted + 24 UDP-N-acetyl-alpha-D-glucosamine(2-) <=> 24 H+ + Palmitoyllipoteichoic acid (n=24), linked, N-acetyl-D-glucosamine + 24 UDP | cytosol | 2.7.8.- | SAG0052_RS117670 | -
TECA5SAI15: anteisopentadecanoyl-lipoteichoic acid synthesis (n=24), linked, N-acetylglucosamine substituted | Anteisopentadecanoyllipoteichoic acid (n=24), linked, unsubstituted + 24 UDP-N-acetyl-alpha-D-glucosamine(2-) <=> Anteisopentadecanoyllipoteichoic acid (n=24), linked, N-acetyl-D-glucosamine + 24 H+ + 24 UDP | cytosol | 2.7.8.- | SAG0052_RS117670 | -
TECA5SI14: isotetradecanoyl-lipoteichoic acid synthesis (n=24), linked, N-acetylglucosamine substituted | Isotetradecanoyllipoteichoic acid (n=24), linked, unsubstituted + 24 UDP-N-acetyl-alpha-D-glucosamine(2-) <=> 24 H+ + Isotetradecanoyllipoteichoic acid (n=24), linked, N-acetyl-D-glucosamine + 24 UDP | cytosol | 2.7.8.- | SAG0052_RS117670 | -
TECA5SI15: isopentadecanoyl-lipoteichoic acid synthesis (n=24), linked, N-acetylglucosamine substituted | Isopentadecanoyllipoteichoic acid (n=24), linked, unsubstituted + 24 UDP-N-acetyl-alpha-D-glucosamine(2-) <=> 24 H+ + Isopentadecanoyllipoteichoic acid (n=24), linked, N-acetyl-D-glucosamine + 24 UDP | cytosol | 2.7.8.- | SAG0052_RS117670 | -
TECA5SI16: isohexadecanoyl-lipoteichoic acid synthesis (n=24), linked, N-acetylglucosamine substituted | Isohexadecanoyllipoteichoic acid (n=24), linked, unsubstituted + 24 UDP-N-acetyl-alpha-D-glucosamine(2-) <=> 24 H+ + Isohexadecanoyllipoteichoic acid (n=24), linked, N-acetyl-D-glucosamine + 24 UDP | cytosol | 2.7.8.- | SAG0052_RS117670 | -
UAPGR: UDP-N-acetylenolpyruvoylglucosamine reductase | H+ + NADPH + UDP-N-acetyl-3-O-(1-carboxyvinyl)-D-glucosamine => NADP+ + UDP-N-acetylmuramate | cytosol | 1.1.1.158 | murB or SAG0052_RS121720 | -
UAMAS: UDP-N-acetylmuramoyl-L-alanine synthetase | L-alanine + ATP + UDP-N-acetylmuramate => ADP + H+ + phosphate + UDP-N-acetylmuramoyl-L-alanine | cytosol | 6.3.2.8 | SAG0052_RS120525 | -
UAMAGS: UDP-N-acetylmuramoyl-L-alanyl-D-glutamate synthetase | ATP + D-Glutamate + UDP-N-acetylmuramoyl-L-alanine => ADP + H+ + phosphate + UDP-N-acetylmuramoyl-L-alanyl-D-glutamate | cytosol | 6.3.2.9 | murD or SAG0052_RS115245 | -
AMAGLL: UDP-N-acetylmuramoyl-L-alanyl-D-glutamate:L-lysine ligase | ATP + L-lysine + UDP-N-acetylmuramoyl-L-alanyl-D-glutamate <=> ADP + H+ + phosphate + UDP-N-acetylmuramoyl-L-alanyl-alpha-D-glutamyl-L-lysine | cytosol | - | QOR44_RS02240 or SAG0052_RS121775 | -
UAAGDS: UDP-N-acetylmuramoyl-L-alanyl-D-glutamyl-meso-2,6-diaminopimelate synthetase | meso-2,6-Diaminoheptanedioate + ATP + UDP-N-acetylmuramoyl-L-alanyl-D-glutamate => ADP + H+ + phosphate + UDP-N-acetylmuramoyl-L-alanyl-D-gamma-glutamyl-meso-2,6-diaminopimelate | cytosol | 6.3.2.13 | - | -
UGMDDS: UDP-N-acetylmuramoyl-L-alanyl-D-glutamyl-meso-2,6-diaminopimeloyl-D-alanyl-D-alanine synthetase | D-Alanyl-D-alanine + ATP + UDP-N-acetylmuramoyl-L-alanyl-D-gamma-glutamyl-meso-2,6-diaminopimelate => ADP + H+ + phosphate + UDP-N-acetylmuramoyl-L-alanyl-D-glutamyl-meso-2,6-diaminopimeloyl-D-alanyl-D-alanine | cytosol | 6.3.2.15 | - | -
UDCPDPS: Undecaprenyl diphosphate synthase | Farnesyl diphosphate + 8 Isopentenyl diphosphate => 8 Diphosphate + Undecaprenyl diphosphate | cytosol | 2.5.1.31 | SAG0052_RS118215 | -

Genes: SAG0052_RS117670, SAG0052_RS112060, SAG0052_RS112065, dltC, SAG0052_RS112055, SAG0052_RS112050, QOR44_RS02240, SAG0052_RS121775, SAG0052_RS115735, mraY, WP_000572887.1, SAG0052_RS114370, 1154808.3.168_5_4.peg, SAG0052_RS111930, WP_001021323.1, SAG0052_RS114650, SAG0052_RS114495, SAG0052_RS116075, SAG0052_RS112125, SAG0052_RS115685, 1154808.3.1710_3.peg, SAG0052_RS119605, WP_000139165.1, QOR44_RS02635, SAG0052_RS115250, murD, SAG0052_RS115245, SAG0052_RS120525, murB, SAG0052_RS121720, SAG0052_RS117680, WP_000905327.1, SAG0052_RS118215